ecYeast9-basic (HanhanXioyoge/ECOMAP): Transport (part 32 of 32)
Organism: Saccharomyces cerevisiae S288C
4399 reactions and 664 genes.
The model file names no subsystems; reactions are grouped by the subsystem or pathway that their identifiers have in BiGG, VMH, KEGG or MetaCyc, so a group may be only a fragment of its pathway.

4203. GDP-D-mannose:D-Man-alpha-(1->3)-D-Man-beta-(1->4)-D-GlcNAc-beta-(1->4)-D-GlcNAc-diphosphodolichol alpha-6-mannosyltransferase (reversible), EC 2.4.1.132, 2.4.1.257
   H+ [endoplasmic reticulum] + GDP [endoplasmic reticulum] + G00005 [endoplasmic reticulum] + 3.21857 prot_pool [cytoplasm] -> GDP-alpha-D-mannose [endoplasmic reticulum] + G00004 [endoplasmic reticulum]
   Genes: ALG2 [YGL065C]

4204. GDP-mannose:glycolipid 1,2-alpha-D-mannosyltransferase, EC 2.4.1.131
   2 GDP-alpha-D-mannose [endoplasmic reticulum] + G00005 [endoplasmic reticulum] + 4.5418 prot_pool [cytoplasm] -> 2 H+ [endoplasmic reticulum] + 2 GDP [endoplasmic reticulum] + G10526 [endoplasmic reticulum]
   Genes: ALG11 [YNL048W]

4205. GDP-mannose:glycolipid 1,2-alpha-D-mannosyltransferase (reversible), EC 2.4.1.131
   2 H+ [endoplasmic reticulum] + 2 GDP [endoplasmic reticulum] + G10526 [endoplasmic reticulum] + 4.25493 prot_pool [cytoplasm] -> 2 GDP-alpha-D-mannose [endoplasmic reticulum] + G00005 [endoplasmic reticulum]
   Genes: ALG11 [YNL048W]

4206. GDP-mannose:glycolipid 1,2-alpha-D-mannosyltransferase, EC 2.4.1.131
   2 GDP-alpha-D-mannose [endoplasmic reticulum] + G10526 [endoplasmic reticulum] + 4.5418 prot_pool [cytoplasm] -> 2 H+ [endoplasmic reticulum] + 2 GDP [endoplasmic reticulum] + G00006 [endoplasmic reticulum]
   Genes: ALG11 [YNL048W]

4207. GDP-mannose:glycolipid 1,2-alpha-D-mannosyltransferase (reversible), EC 2.4.1.131
   2 H+ [endoplasmic reticulum] + 2 GDP [endoplasmic reticulum] + G00006 [endoplasmic reticulum] + 4.25493 prot_pool [cytoplasm] -> 2 GDP-alpha-D-mannose [endoplasmic reticulum] + G10526 [endoplasmic reticulum]
   Genes: ALG11 [YNL048W]

4208. alpha 1,2-mannosyloligosaccharide alpha-D-mannohydrolase (reversible), EC 3.2.1.113, 3.2.1.-
   G10694 [endoplasmic reticulum] + D-mannose [endoplasmic reticulum] + 2.05826 prot_pool [cytoplasm] -> H2O [endoplasmic reticulum] + G00011 [endoplasmic reticulum]
   Genes: MNS1 [YJR131W] or MNL2 [YLR057W]

4209. Probable ATP-dependent permease
   cholesterol [endoplasmic reticulum] + 2.64749 prot_pool [cytoplasm] -> cholesterol [endoplasmic reticulum membrane]
   Genes: ADP1 [YCR011C]

4210. Probable ATP-dependent permease (reversible)
   cholesterol [endoplasmic reticulum membrane] + 2.64749 prot_pool [cytoplasm] -> cholesterol [endoplasmic reticulum]
   Genes: ADP1 [YCR011C]

4211. Manganese-transporting ATPase 1 (EC 3.6.3.-)
   ATP [cytoplasm] + H2O [cytoplasm] + Mn(2+) [cytoplasm] + 1.50299 prot_pool [cytoplasm] -> ADP [cytoplasm] + H+ [cytoplasm] + phosphate [cytoplasm] + Mn(2+) [endoplasmic reticulum]
   Genes: SPF1 [YEL031W]

4212. Manganese-transporting ATPase 1 (EC 3.6.3.-) (reversible)
   ADP [cytoplasm] + H+ [cytoplasm] + phosphate [cytoplasm] + Mn(2+) [endoplasmic reticulum] + 1.50299 prot_pool [cytoplasm] -> ATP [cytoplasm] + H2O [cytoplasm] + Mn(2+) [cytoplasm]
   Genes: SPF1 [YEL031W]

4213. Mn(2+) transport (reversible)
   H+ [cytoplasm] + Mn(2+) [cytoplasm] + 2.16506 prot_pool [cytoplasm] -> H+ [extracellular] + Mn(2+) [extracellular]
   Genes: ALR1 [YOL130W]

4214. Mn(2+) transport
   H+ [extracellular] + Mn(2+) [extracellular] + 2.16506 prot_pool [cytoplasm] -> H+ [cytoplasm] + Mn(2+) [cytoplasm]
   Genes: ALR1 [YOL130W]

4215. 4a-hydroxytetrahydrobiopterin hydro-lyase, EC 4.2.1.96
   4a-Hydroxytetrahydrobiopterin [mitochondrion] + 0.162338 prot_pool [cytoplasm] -> H2O [mitochondrion] + Dihydrobiopterin [mitochondrion]
   Genes: MCO14 [YHL018W]

4216. 4a-hydroxytetrahydrobiopterin hydro-lyase (reversible), EC 4.2.1.96
   H2O [mitochondrion] + Dihydrobiopterin [mitochondrion] + 0.162338 prot_pool [cytoplasm] -> 4a-Hydroxytetrahydrobiopterin [mitochondrion]
   Genes: MCO14 [YHL018W]

4217. Zinc transporter YKE4
   Zn(2+) [cytoplasm] + 0.845032 prot_pool [cytoplasm] -> Zn(2+) [endoplasmic reticulum]
   Genes: YKE4 [YIL023C]

4218. Zinc transporter YKE4 (reversible)
   Zn(2+) [endoplasmic reticulum] + 0.845032 prot_pool [cytoplasm] -> Zn(2+) [cytoplasm]
   Genes: YKE4 [YIL023C]

4219. Zn(2+) transport (reversible)
   H+ [cytoplasm] + Zn(2+) [cytoplasm] + 0.93907 prot_pool [cytoplasm] -> H+ [extracellular] + Zn(2+) [extracellular]
   Genes: ZRT1 [YGL255W] or ZRT2 [YLR130C]

4220. Zn(2+) transport
   H+ [extracellular] + Zn(2+) [extracellular] + 0.93907 prot_pool [cytoplasm] -> H+ [cytoplasm] + Zn(2+) [cytoplasm]
   Genes: ZRT1 [YGL255W] or ZRT2 [YLR130C]

4221. Zinc transporter YKE4
   Zn(2+) [mitochondrion] + 1.08751 prot_pool [cytoplasm] -> Zn(2+) [vacuole]
   Genes: ZRC1 [YMR243C] or COT1 [YOR316C]

4222. Zinc transporter YKE4 (reversible)
   Zn(2+) [vacuole] + 1.08751 prot_pool [cytoplasm] -> Zn(2+) [mitochondrion]
   Genes: ZRC1 [YMR243C] or COT1 [YOR316C]

4223. NADH-cytochrome b5 reductase 1 (EC 1.6.2.2) (Microsomal cytochrome b reductase) (P35)
   NADH [mitochondrion] + 2 Ferricytochrome b5 [mitochondrion] + 0.00795303 prot_pool [cytoplasm] -> H+ [mitochondrion] + NAD [mitochondrion] + 2 Ferrocytochrome b5 [mitochondrion]
   Genes: CBR1 [YIL043C] or MCR1 [YKL150W] or PGA3 [YML125C]

4224. NADH-cytochrome b5 reductase 1 (EC 1.6.2.2) (Microsomal cytochrome b reductase) (P35) (reversible)
   H+ [mitochondrion] + NAD [mitochondrion] + 2 Ferrocytochrome b5 [mitochondrion] + 0.0145806 prot_pool [cytoplasm] -> NADH [mitochondrion] + 2 Ferricytochrome b5 [mitochondrion]
   Genes: CBR1 [YIL043C] or MCR1 [YKL150W] or PGA3 [YML125C]

4225. Glutathione S-transferase omega-like 2 (EC 2.5.1.18) (Extracellular mutant protein 4) (Glutathione-dependent dehydroascorbate reductase) (EC 1.8.5.1)
   RX [peroxisome] + glutathione [peroxisome] + 1.04012 prot_pool [cytoplasm] -> HX [peroxisome] + R-S-glutathione [peroxisome]
   Genes: GTO1 [YGR154C]

4226. Glutathione S-transferase omega-like 2 (EC 2.5.1.18) (Extracellular mutant protein 4) (Glutathione-dependent dehydroascorbate reductase) (EC 1.8.5.1) (reversible)
   HX [peroxisome] + R-S-glutathione [peroxisome] + 0.300485 prot_pool [cytoplasm] -> RX [peroxisome] + glutathione [peroxisome]
   Genes: GTO1 [YGR154C]

4227. Glutathione S-transferase omega-like 2 (EC 2.5.1.18) (Extracellular mutant protein 4) (Glutathione-dependent dehydroascorbate reductase) (EC 1.8.5.1)
   2 glutathione [peroxisome] + dehydroascorbate [peroxisome] + 0.00011492 prot_pool [cytoplasm] -> glutathione disulfide [peroxisome] + ascorbate [peroxisome]
   Genes: GTO1 [YGR154C]

4228. Glutathione S-transferase omega-like 2 (EC 2.5.1.18) (Extracellular mutant protein 4) (Glutathione-dependent dehydroascorbate reductase) (EC 1.8.5.1) (reversible)
   glutathione disulfide [peroxisome] + ascorbate [peroxisome] + 0.00011492 prot_pool [cytoplasm] -> 2 glutathione [peroxisome] + dehydroascorbate [peroxisome]
   Genes: GTO1 [YGR154C]

4229. Broad-range acid phosphatase DET1 (EC 3.1.3.-) (Decreased ergosterol transport protein 1)
   ATP [cytoplasm] + H2O [cytoplasm] + sterols [extracellular] + 0.0483767 prot_pool [cytoplasm] -> ADP [cytoplasm] + H+ [cytoplasm] + phosphate [cytoplasm] + sterols [cytoplasm]
   Genes: DET1 [YDR051C] or YOL075C

4230. Broad-range acid phosphatase DET1 (EC 3.1.3.-) (Decreased ergosterol transport protein 1) (reversible)
   ADP [cytoplasm] + H+ [cytoplasm] + phosphate [cytoplasm] + sterols [cytoplasm] + 0.0483767 prot_pool [cytoplasm] -> ATP [cytoplasm] + H2O [cytoplasm] + sterols [extracellular]
   Genes: DET1 [YDR051C] or YOL075C

4231. Calcium-transporting ATPase 2 (EC 3.6.3.8) (Vacuolar Ca(2+)-ATPase)
   H2O [vacuole] + Ca(2+) [cytoplasm] + ATP [vacuole] + 0.279618 prot_pool [cytoplasm] -> H+ [vacuole] + phosphate [vacuole] + Ca(2+) [vacuole] + ADP [vacuole]
   Genes: PMC1 [YGL006W]

4232. Calcium-transporting ATPase 2 (EC 3.6.3.8) (Golgi Ca(2+)-ATPase)
   H2O [Golgi] + Ca(2+) [cytoplasm] + ATP [Golgi] + 0.223442 prot_pool [cytoplasm] -> H+ [Golgi] + phosphate [Golgi] + Ca(2+) [Golgi] + ADP [Golgi]
   Genes: PMR1 [YGL167C]

4233. acyl-CoA:sn-glycerol-3-phosphate 1-O-acyltransferase, EC 2.3.1.51
   Acyl-CoA [endoplasmic reticulum] + 1-acyl-sn-glycerol 3-phosphate [endoplasmic reticulum] + 0.50919 prot_pool [cytoplasm] -> CoA [endoplasmic reticulum] + 1,2-diacyl-sn-glycerol 3-phosphate [endoplasmic reticulum]
   Genes: ICT1 [YLR099C] or LOA1 [YPR139C]

4234. acyl-CoA:sn-glycerol-3-phosphate 1-O-acyltransferase (reversible), EC 2.3.1.51
   CoA [endoplasmic reticulum] + 1,2-diacyl-sn-glycerol 3-phosphate [endoplasmic reticulum] + 0.377911 prot_pool [cytoplasm] -> Acyl-CoA [endoplasmic reticulum] + 1-acyl-sn-glycerol 3-phosphate [endoplasmic reticulum]
   Genes: ICT1 [YLR099C] or LOA1 [YPR139C]

4235. Magnesium transporter MRS2, mitochondrial (RNA-splicing protein MRS2)
   Mg(2+) [cytoplasm] + 1.0633 prot_pool [cytoplasm] -> Mg(2+) [mitochondrion]
   Genes: MRS2 [YOR334W] or MFM1 [YPL060W]

4236. Magnesium transporter MRS2, mitochondrial (RNA-splicing protein MRS2) (reversible)
   Mg(2+) [mitochondrion] + 1.0633 prot_pool [cytoplasm] -> Mg(2+) [cytoplasm]
   Genes: MRS2 [YOR334W] or MFM1 [YPL060W]

4237. Mg(2+) transport (reversible)
   H+ [cytoplasm] + Mg(2+) [cytoplasm] + 1.49065 prot_pool [cytoplasm] -> H+ [extracellular] + Mg(2+) [extracellular]
   Genes: HIP1 [YGR191W] or ALR1 [YOL130W]

4238. Mg(2+) transport
   H+ [extracellular] + Mg(2+) [extracellular] + 1.49065 prot_pool [cytoplasm] -> H+ [cytoplasm] + Mg(2+) [cytoplasm]
   Genes: HIP1 [YGR191W] or ALR1 [YOL130W]

4239. Copper-transporting ATPase (EC 3.6.3.54) (Cu(2+)-ATPase)
   ATP [cytoplasm] + H2O [cytoplasm] + Cu2(+) [cytoplasm] + 34.2717 prot_pool [cytoplasm] -> ADP [cytoplasm] + H+ [cytoplasm] + phosphate [cytoplasm] + Cu2(+) [Golgi]
   Genes: CCC2 [YDR270W]

4240. Iron-sulfur clusters transporter ATM1, mitochondrial
   ATP [mitochondrion] + H2O [mitochondrion] + porphyrin [mitochondrion] + 0.0218175 prot_pool [cytoplasm] -> ADP [mitochondrion] + H+ [mitochondrion] + phosphate [mitochondrion] + porphyrin [cytoplasm]
   Genes: ATM1 [YMR301C]

4241. Iron-sulfur clusters transporter ATM1, mitochondrial (reversible)
   ADP [mitochondrion] + H+ [mitochondrion] + phosphate [mitochondrion] + porphyrin [cytoplasm] + 0.0218175 prot_pool [cytoplasm] -> ATP [mitochondrion] + H2O [mitochondrion] + porphyrin [mitochondrion]
   Genes: ATM1 [YMR301C]

4242. glycerol 2-phosphate(2-) transport
   glycerol 2-phosphate(2-) [extracellular] -> glycerol 2-phosphate(2-) [cytoplasm]

4243. glycerol 2-phosphate(2-) transport (reversible)
   glycerol 2-phosphate(2-) [cytoplasm] -> glycerol 2-phosphate(2-) [extracellular]

4244. L-Threonine phosphate transport in via proton symport
   H+ [extracellular] + O-phospho-L-threonine [extracellular] -> H+ [cytoplasm] + O-phospho-L-threonine [cytoplasm]

4245. L-Threonine phosphate transport in via proton symport (reversible)
   H+ [cytoplasm] + O-phospho-L-threonine [cytoplasm] -> H+ [extracellular] + O-phospho-L-threonine [extracellular]

4246. Guanosine transport via proton symport
   H+ [extracellular] + guanosine 2'-monophosphate [extracellular] -> H+ [cytoplasm] + guanosine 2'-monophosphate [cytoplasm]

4247. Guanosine transport via proton symport (reversible)
   H+ [cytoplasm] + guanosine 2'-monophosphate [cytoplasm] -> H+ [extracellular] + guanosine 2'-monophosphate [extracellular]

4248. Guanosine transport via proton symport(for 3'-GMP)
   H+ [extracellular] + 3'-GMP [extracellular] -> H+ [cytoplasm] + 3'-GMP [cytoplasm]

4249. Guanosine transport via proton symport(for 3'-GMP) (reversible)
   H+ [cytoplasm] + 3'-GMP [cytoplasm] -> H+ [extracellular] + 3'-GMP [extracellular]

4250. 2-Phosphoglycolate transport in/out via proton symport
   H+ [extracellular] + 2-phosphoglycolate [extracellular] -> H+ [cytoplasm] + 2-phosphoglycolate [cytoplasm]

4251. 2-Phosphoglycolate transport in/out via proton symport (reversible)
   H+ [cytoplasm] + 2-phosphoglycolate [cytoplasm] -> H+ [extracellular] + 2-phosphoglycolate [extracellular]

4252. cysteamine S-phosphate transport via proton symport
   cysteamine S-phosphate [extracellular] -> cysteamine S-phosphate [cytoplasm]

4253. cysteamine S-phosphate transport via proton symport (reversible)
   cysteamine S-phosphate [cytoplasm] -> cysteamine S-phosphate [extracellular]

4254. 2-aminobutyrate transport
   H+ [extracellular] + 2-aminobutanoate [extracellular] -> H+ [cytoplasm] + 2-aminobutanoate [cytoplasm]

4255. 2-aminobutyrate transport (reversible)
   H+ [cytoplasm] + 2-aminobutanoate [cytoplasm] -> H+ [extracellular] + 2-aminobutanoate [extracellular]

4256. Uridine 2'-phosphate transport in via proton symport
   H+ [extracellular] + uridine 2'-phosphate [extracellular] -> H+ [cytoplasm] + uridine 2'-phosphate [cytoplasm]

4257. Uridine 2'-phosphate transport in via proton symport (reversible)
   H+ [cytoplasm] + uridine 2'-phosphate [cytoplasm] -> H+ [extracellular] + uridine 2'-phosphate [extracellular]

4258. 3'-UMP transport in via proton symport
   H+ [extracellular] + 3'-UMP [extracellular] -> H+ [cytoplasm] + 3'-UMP [cytoplasm]

4259. 3'-UMP transport in via proton symport (reversible)
   H+ [cytoplasm] + 3'-UMP [cytoplasm] -> H+ [extracellular] + 3'-UMP [extracellular]

4260. Gly-Met transport via proton symport
   H+ [extracellular] + Gly-Met [extracellular] + 1.37421 prot_pool [cytoplasm] -> H+ [cytoplasm] + Gly-Met [cytoplasm]
   Genes: DAL5 [YJR152W] or PTR2 [YKR093W]

4261. Gly-Met transport via proton symport (reversible)
   H+ [cytoplasm] + Gly-Met [cytoplasm] + 1.37421 prot_pool [cytoplasm] -> H+ [extracellular] + Gly-Met [extracellular]
   Genes: DAL5 [YJR152W] or PTR2 [YKR093W]

4262. Gly-Met transport via proton symport
   H+ [cytoplasm] + Gly-Met [cytoplasm] -> H+ [vacuole] + Gly-Met [vacuole]

4263. Gly-Met transport via proton symport (reversible)
   H+ [vacuole] + Gly-Met [vacuole] -> H+ [cytoplasm] + Gly-Met [cytoplasm]

4264. N-phosphocreatine transport
   H+ [extracellular] + N-phosphocreatine [extracellular] -> H+ [cytoplasm] + N-phosphocreatine [cytoplasm]

4265. N-phosphocreatine transport (reversible)
   H+ [cytoplasm] + N-phosphocreatine [cytoplasm] -> H+ [extracellular] + N-phosphocreatine [extracellular]

4266. creatinine transport
   H+ [extracellular] + creatinine [extracellular] -> H+ [cytoplasm] + creatinine [cytoplasm]

4267. creatinine transport (reversible)
   H+ [cytoplasm] + creatinine [cytoplasm] -> H+ [extracellular] + creatinine [extracellular]

4268. L-arginine phosphate transport in/out via proton symport
   H+ [extracellular] + N(omega)-phospho-L-arginine [extracellular] -> H+ [cytoplasm] + N(omega)-phospho-L-arginine [cytoplasm]

4269. L-arginine phosphate transport in/out via proton symport (reversible)
   H+ [cytoplasm] + N(omega)-phospho-L-arginine [cytoplasm] -> H+ [extracellular] + N(omega)-phospho-L-arginine [extracellular]

4270. Tripolyphosphate transport in via proton symport
   H+ [extracellular] + triphosphate [extracellular] -> H+ [cytoplasm] + triphosphate [cytoplasm]

4271. Tripolyphosphate transport in via proton symport (reversible)
   H+ [cytoplasm] + triphosphate [cytoplasm] -> H+ [extracellular] + triphosphate [extracellular]

4272. Cytidine- 2'- Monophosphate transport in via proton symport
   H+ [extracellular] + cytidine 2'-phosphate [extracellular] -> H+ [cytoplasm] + cytidine 2'-phosphate [cytoplasm]

4273. Cytidine- 2'- Monophosphate transport in via proton symport (reversible)
   H+ [cytoplasm] + cytidine 2'-phosphate [cytoplasm] -> H+ [extracellular] + cytidine 2'-phosphate [extracellular]

4274. 2',3'-Cyclic UMP transport in via proton symport
   H+ [extracellular] + 2',3'-cyclic [extracellular] -> H+ [cytoplasm] + 2',3'-cyclic [cytoplasm]

4275. 2',3'-Cyclic UMP transport in via proton symport (reversible)
   H+ [cytoplasm] + 2',3'-cyclic [cytoplasm] -> H+ [extracellular] + 2',3'-cyclic [extracellular]

4276. 3-Sulfino-L-alanine transport via proton antiport
   H+ [extracellular] + 3-sulfino-L-alanine [extracellular] -> H+ [cytoplasm] + 3-sulfino-L-alanine [cytoplasm]

4277. 3-Sulfino-L-alanine transport via proton antiport (reversible)
   H+ [cytoplasm] + 3-sulfino-L-alanine [cytoplasm] -> H+ [extracellular] + 3-sulfino-L-alanine [extracellular]

4278. Palatinose transport in via proton symport
   H+ [extracellular] + 6-O-alpha-D-glucopyranosyl-D-fructofuranose [extracellular] -> H+ [cytoplasm] + 6-O-alpha-D-glucopyranosyl-D-fructofuranose [cytoplasm]

4279. Palatinose transport in via proton symport (reversible)
   H+ [cytoplasm] + 6-O-alpha-D-glucopyranosyl-D-fructofuranose [cytoplasm] -> H+ [extracellular] + 6-O-alpha-D-glucopyranosyl-D-fructofuranose [extracellular]

4280. Acetylcysteine transport via proton symport
   H+ [extracellular] + N-acetyl-L-cysteine [extracellular] -> H+ [cytoplasm] + N-acetyl-L-cysteine [cytoplasm]

4281. Acetylcysteine transport via proton symport (reversible)
   H+ [cytoplasm] + N-acetyl-L-cysteine [cytoplasm] -> H+ [extracellular] + N-acetyl-L-cysteine [extracellular]

4282. 5-Dehydro-D-gluconate transport via proton symport
   H+ [extracellular] + 5-dehydro-D-gluconate [extracellular] -> H+ [cytoplasm] + 5-dehydro-D-gluconate [cytoplasm]

4283. 5-Dehydro-D-gluconate transport via proton symport (reversible)
   H+ [cytoplasm] + 5-dehydro-D-gluconate [cytoplasm] -> H+ [extracellular] + 5-dehydro-D-gluconate [extracellular]

4284. ala-L-asp-L transport via proton symport
   H+ [extracellular] + Ala-Asp [extracellular] + 1.37421 prot_pool [cytoplasm] -> H+ [cytoplasm] + Ala-Asp [cytoplasm]
   Genes: DAL5 [YJR152W] or PTR2 [YKR093W]

4285. ala-L-asp-L transport via proton symport (reversible)
   H+ [cytoplasm] + Ala-Asp [cytoplasm] + 1.37421 prot_pool [cytoplasm] -> H+ [extracellular] + Ala-Asp [extracellular]
   Genes: DAL5 [YJR152W] or PTR2 [YKR093W]

4286. ala-L-asp-L transport via proton symport
   H+ [cytoplasm] + Ala-Asp [cytoplasm] -> H+ [vacuole] + Ala-Asp [vacuole]

4287. ala-L-asp-L transport via proton symport (reversible)
   H+ [vacuole] + Ala-Asp [vacuole] -> H+ [cytoplasm] + Ala-Asp [cytoplasm]

4288. 2',3'-Cyclic CMP transport in via proton symport
   H+ [extracellular] + 2',3'-cyclic [extracellular] -> H+ [cytoplasm] + 2',3'-cyclic [cytoplasm]

4289. 2',3'-Cyclic CMP transport in via proton symport (reversible)
   H+ [cytoplasm] + 2',3'-cyclic [cytoplasm] -> H+ [extracellular] + 2',3'-cyclic [extracellular]

4290. alpha-Methyl-D-glucoside transport via proton symport
   H+ [extracellular] + methyl alpha-D-glucopyranoside [extracellular] -> H+ [cytoplasm] + methyl alpha-D-glucopyranoside [cytoplasm]

4291. alpha-Methyl-D-glucoside transport via proton symport (reversible)
   H+ [cytoplasm] + methyl alpha-D-glucopyranoside [cytoplasm] -> H+ [extracellular] + methyl alpha-D-glucopyranoside [extracellular]

4292. Ala-Gln transport via proton symport
   H+ [extracellular] + Ala-Gln [extracellular] + 1.37421 prot_pool [cytoplasm] -> H+ [cytoplasm] + Ala-Gln [cytoplasm]
   Genes: DAL5 [YJR152W] or PTR2 [YKR093W]

4293. Ala-Gln transport via proton symport (reversible)
   H+ [cytoplasm] + Ala-Gln [cytoplasm] + 1.37421 prot_pool [cytoplasm] -> H+ [extracellular] + Ala-Gln [extracellular]
   Genes: DAL5 [YJR152W] or PTR2 [YKR093W]

4294. Ala-Gln transport via proton symport
   H+ [cytoplasm] + Ala-Gln [cytoplasm] -> H+ [vacuole] + Ala-Gln [vacuole]

4295. Ala-Gln transport via proton symport (reversible)
   H+ [vacuole] + Ala-Gln [vacuole] -> H+ [cytoplasm] + Ala-Gln [cytoplasm]

4296. L-alanyl-L-glutamate transport in via proton symport
   H+ [cytoplasm] + Ala-Glu [cytoplasm] -> H+ [vacuole] + Ala-Glu [vacuole]

4297. L-alanyl-L-glutamate transport in via proton symport (reversible)
   H+ [vacuole] + Ala-Glu [vacuole] -> H+ [cytoplasm] + Ala-Glu [cytoplasm]

4298. L-alanyl-L-glutamate transport in via proton symport (reversible)
   H+ [cytoplasm] + Ala-Glu [cytoplasm] + 1.37421 prot_pool [cytoplasm] -> H+ [extracellular] + Ala-Glu [extracellular]
   Genes: DAL5 [YJR152W] or PTR2 [YKR093W]

4299. L-alanyl-L-glutamate transport in via proton symport
   H+ [extracellular] + Ala-Glu [extracellular] + 1.37421 prot_pool [cytoplasm] -> H+ [cytoplasm] + Ala-Glu [cytoplasm]
   Genes: DAL5 [YJR152W] or PTR2 [YKR093W]

4300. Ala-Thr transport via proton symport
   H+ [cytoplasm] + Ala-Thr [cytoplasm] -> H+ [vacuole] + Ala-Thr [vacuole]

4301. Ala-Thr transport via proton symport (reversible)
   H+ [vacuole] + Ala-Thr [vacuole] -> H+ [cytoplasm] + Ala-Thr [cytoplasm]

4302. Ala-Thr transport via proton symport (extracellular to cytosol) (reversible)
   H+ [cytoplasm] + Ala-Thr [cytoplasm] + 1.37421 prot_pool [cytoplasm] -> H+ [extracellular] + Ala-Thr [extracellular]
   Genes: DAL5 [YJR152W] or PTR2 [YKR093W]

4303. Ala-Thr transport via proton symport (extracellular to cytosol)
   H+ [extracellular] + Ala-Thr [extracellular] + 1.37421 prot_pool [cytoplasm] -> H+ [cytoplasm] + Ala-Thr [cytoplasm]
   Genes: DAL5 [YJR152W] or PTR2 [YKR093W]

4304. Gly-Asn transport via proton symport (extracellular to cytosol)
   H+ [extracellular] + Gly-Asn [extracellular] + 1.37421 prot_pool [cytoplasm] -> H+ [cytoplasm] + Gly-Asn [cytoplasm]
   Genes: DAL5 [YJR152W] or PTR2 [YKR093W]

4305. Gly-Asn transport via proton symport (extracellular to cytosol) (reversible)
   H+ [cytoplasm] + Gly-Asn [cytoplasm] + 1.37421 prot_pool [cytoplasm] -> H+ [extracellular] + Gly-Asn [extracellular]
   Genes: DAL5 [YJR152W] or PTR2 [YKR093W]

4306. Gly-Asn transport via proton symport
   H+ [cytoplasm] + Gly-Asn [cytoplasm] -> H+ [vacuole] + Gly-Asn [vacuole]

4307. Gly-Asn transport via proton symport (reversible)
   H+ [vacuole] + Gly-Asn [vacuole] -> H+ [cytoplasm] + Gly-Asn [cytoplasm]

4308. glycerol 1-phosphate transport
   glycerol 1-phosphate [extracellular] -> glycerol 1-phosphate [cytoplasm]

4309. glycerol 1-phosphate transport (reversible)
   glycerol 1-phosphate [cytoplasm] -> glycerol 1-phosphate [extracellular]

4310. D-O-Phosphoserine transport in/out via proton symport
   H+ [extracellular] + O-phosphonatooxy-D-serine(2-) [extracellular] -> H+ [cytoplasm] + O-phosphonatooxy-D-serine(2-) [cytoplasm]

4311. D-O-Phosphoserine transport in/out via proton symport (reversible)
   H+ [cytoplasm] + O-phosphonatooxy-D-serine(2-) [cytoplasm] -> H+ [extracellular] + O-phosphonatooxy-D-serine(2-) [extracellular]

4312. L-Cysteate transport via proton symport
   H+ [extracellular] + L-cysteate [extracellular] -> H+ [cytoplasm] + L-cysteate [cytoplasm]

4313. L-Cysteate transport via proton symport (reversible)
   H+ [cytoplasm] + L-cysteate [cytoplasm] -> H+ [extracellular] + L-cysteate [extracellular]

4314. 2-Hydroxyethanesulfonate transport via proton symport
   H+ [extracellular] + 2-hydroxyethane-1-sulfonate [extracellular] -> H+ [cytoplasm] + 2-hydroxyethane-1-sulfonate [cytoplasm]

4315. 2-Hydroxyethanesulfonate transport via proton symport (reversible)
   H+ [cytoplasm] + 2-hydroxyethane-1-sulfonate [cytoplasm] -> H+ [extracellular] + 2-hydroxyethane-1-sulfonate [extracellular]

4316. 3-Oxalomalate transport via proton symport
   H+ [extracellular] + 3-oxalomalate(3-) [extracellular] -> H+ [cytoplasm] + 3-oxalomalate(3-) [cytoplasm]

4317. 3-Oxalomalate transport via proton symport (reversible)
   H+ [cytoplasm] + 3-oxalomalate(3-) [cytoplasm] -> H+ [extracellular] + 3-oxalomalate(3-) [extracellular]

4318. Gly-Gln transport via proton symport
   H+ [extracellular] + Gly-Gln [extracellular] + 1.37421 prot_pool [cytoplasm] -> H+ [cytoplasm] + Gly-Gln [cytoplasm]
   Genes: DAL5 [YJR152W] or PTR2 [YKR093W]

4319. Gly-Gln transport via proton symport (reversible)
   H+ [cytoplasm] + Gly-Gln [cytoplasm] + 1.37421 prot_pool [cytoplasm] -> H+ [extracellular] + Gly-Gln [extracellular]
   Genes: DAL5 [YJR152W] or PTR2 [YKR093W]

4320. Gly-Gln transport via proton symport
   H+ [cytoplasm] + Gly-Gln [cytoplasm] -> H+ [vacuole] + Gly-Gln [vacuole]

4321. Gly-Gln transport via proton symport (reversible)
   H+ [vacuole] + Gly-Gln [vacuole] -> H+ [cytoplasm] + Gly-Gln [cytoplasm]

4322. N-Acetylmethionine transport via proton symport
   H+ [extracellular] + N(alpha)-acetyl-L-methionine [extracellular] -> H+ [cytoplasm] + N(alpha)-acetyl-L-methionine [cytoplasm]

4323. N-Acetylmethionine transport via proton symport (reversible)
   H+ [cytoplasm] + N(alpha)-acetyl-L-methionine [cytoplasm] -> H+ [extracellular] + N(alpha)-acetyl-L-methionine [extracellular]

4324. Phosphotyrosine transport via proton symport
   H+ [extracellular] + O(4)-phospho-L-tyrosine [extracellular] -> H+ [cytoplasm] + O(4)-phospho-L-tyrosine [cytoplasm]

4325. Phosphotyrosine transport via proton symport (reversible)
   H+ [cytoplasm] + O(4)-phospho-L-tyrosine [cytoplasm] -> H+ [extracellular] + O(4)-phospho-L-tyrosine [extracellular]

4326. Ala-His transport via proton symport
   H+ [extracellular] + Ala-His [extracellular] + 1.37421 prot_pool [cytoplasm] -> H+ [cytoplasm] + Ala-His [cytoplasm]
   Genes: DAL5 [YJR152W] or PTR2 [YKR093W]

4327. Ala-His transport via proton symport (reversible)
   H+ [cytoplasm] + Ala-His [cytoplasm] + 1.37421 prot_pool [cytoplasm] -> H+ [extracellular] + Ala-His [extracellular]
   Genes: DAL5 [YJR152W] or PTR2 [YKR093W]

4328. Ala-His transport via proton symport
   H+ [cytoplasm] + Ala-His [cytoplasm] -> H+ [vacuole] + Ala-His [vacuole]

4329. Ala-His transport via proton symport (reversible)
   H+ [vacuole] + Ala-His [vacuole] -> H+ [cytoplasm] + Ala-His [cytoplasm]

4330. thymidine 3-monophosphate transport
   thymidine 3'-monophosphate [extracellular] -> thymidine 3'-monophosphate [cytoplasm]

4331. thymidine 3-monophosphate transport (reversible)
   thymidine 3'-monophosphate [cytoplasm] -> thymidine 3'-monophosphate [extracellular]

4332. thymidine 5-monophosphate transport
   thymidine 5'-monophosphate [extracellular] -> thymidine 5'-monophosphate [cytoplasm]

4333. thymidine 5-monophosphate transport (reversible)
   thymidine 5'-monophosphate [cytoplasm] -> thymidine 5'-monophosphate [extracellular]

4334. Gly-Glu transport via proton symport (extracellular to cytosol)
   H+ [extracellular] + Gly-Glu [extracellular] + 1.37421 prot_pool [cytoplasm] -> H+ [cytoplasm] + Gly-Glu [cytoplasm]
   Genes: DAL5 [YJR152W] or PTR2 [YKR093W]

4335. Gly-Glu transport via proton symport (extracellular to cytosol) (reversible)
   H+ [cytoplasm] + Gly-Glu [cytoplasm] + 1.37421 prot_pool [cytoplasm] -> H+ [extracellular] + Gly-Glu [extracellular]
   Genes: DAL5 [YJR152W] or PTR2 [YKR093W]

4336. Gly-Glu transport via proton symport (cytosol to vacuole)
   H+ [cytoplasm] + Gly-Glu [cytoplasm] -> H+ [vacuole] + Gly-Glu [vacuole]

4337. Gly-Glu transport via proton symport (cytosol to vacuole) (reversible)
   H+ [vacuole] + Gly-Glu [vacuole] -> H+ [cytoplasm] + Gly-Glu [cytoplasm]

4338. D-Glycerate 2-phosphate transport in/out via proton symport
   H+ [extracellular] + 2-phospho-D-glyceric acid [extracellular] -> 2-phospho-D-glyceric acid [cytoplasm] + H+ [cytoplasm]

4339. D-Glycerate 2-phosphate transport in/out via proton symport (reversible)
   2-phospho-D-glyceric acid [cytoplasm] + H+ [cytoplasm] -> H+ [extracellular] + 2-phospho-D-glyceric acid [extracellular]

4340. 3-Phospho-D-glycerate transport in/out via proton symport
   H+ [extracellular] + 3-phosphonato-D-glycerate(3-) [extracellular] -> 3-phosphonato-D-glycerate(3-) [cytoplasm] + H+ [cytoplasm]

4341. 3-Phospho-D-glycerate transport in/out via proton symport (reversible)
   3-phosphonato-D-glycerate(3-) [cytoplasm] + H+ [cytoplasm] -> H+ [extracellular] + 3-phosphonato-D-glycerate(3-) [extracellular]

4342. O-Phospho-L-serine transport in via proton symport
   H+ [extracellular] + 3-phospho-serine [extracellular] -> 3-phospho-serine [cytoplasm] + H+ [cytoplasm]

4343. O-Phospho-L-serine transport in via proton symport (reversible)
   3-phospho-serine [cytoplasm] + H+ [cytoplasm] -> H+ [extracellular] + 3-phospho-serine [extracellular]

4344. D-glucose 6-phosphate transport
   D-glucose 6-phosphate [extracellular] -> D-glucose 6-phosphate [cytoplasm]

4345. D-glucose 6-phosphate transport (reversible)
   D-glucose 6-phosphate [cytoplasm] -> D-glucose 6-phosphate [extracellular]

4346. 6-Phospho-D-gluconate transport in/out via proton symport
   H+ [extracellular] + 6-phospho-D-gluconate [extracellular] -> 6-phospho-D-gluconate [cytoplasm] + H+ [cytoplasm]

4347. 6-Phospho-D-gluconate transport in/out via proton symport (reversible)
   6-phospho-D-gluconate [cytoplasm] + H+ [cytoplasm] -> H+ [extracellular] + 6-phospho-D-gluconate [extracellular]

4348. MAN1P transport in/out via proton symport
   H+ [extracellular] + D-mannose 1-phosphate [extracellular] -> D-mannose 1-phosphate [cytoplasm] + H+ [cytoplasm]

4349. MAN1P transport in/out via proton symport (reversible)
   D-mannose 1-phosphate [cytoplasm] + H+ [cytoplasm] -> H+ [extracellular] + D-mannose 1-phosphate [extracellular]

4350. Choline phosphate intracellular transport
   choline phosphate [extracellular] -> choline phosphate [cytoplasm]

4351. Choline phosphate intracellular transport (reversible)
   choline phosphate [cytoplasm] -> choline phosphate [extracellular]

4352. Adenosine- 2'-Monophosphate transport in via proton symport
   H+ [extracellular] + adenosine 2'-phosphate [extracellular] -> adenosine 2'-phosphate [cytoplasm] + H+ [cytoplasm]

4353. Adenosine- 2'-Monophosphate transport in via proton symport (reversible)
   adenosine 2'-phosphate [cytoplasm] + H+ [cytoplasm] -> H+ [extracellular] + adenosine 2'-phosphate [extracellular]

4354. 2-deoxy-D-ribose transport
   2-deoxy-D-ribose [extracellular] + 1.41678 prot_pool [cytoplasm] -> 2-deoxy-D-ribose [cytoplasm]
   Genes: HXT7 [YDR342C] or HXT4 [YHR092C]

4355. 2-deoxy-D-ribose transport (reversible)
   2-deoxy-D-ribose [cytoplasm] + 1.41678 prot_pool [cytoplasm] -> 2-deoxy-D-ribose [extracellular]
   Genes: HXT7 [YDR342C] or HXT4 [YHR092C]

4356. L-Citrulline transport in via proton symport
   H+ [extracellular] + L-citrulline [extracellular] + 1.48275 prot_pool [cytoplasm] -> H+ [cytoplasm] + L-citrulline [cytoplasm]
   Genes: GAP1 [YKR039W]

4357. L-Citrulline transport in via proton symport (reversible)
   H+ [cytoplasm] + L-citrulline [cytoplasm] + 1.48275 prot_pool [cytoplasm] -> H+ [extracellular] + L-citrulline [extracellular]
   Genes: GAP1 [YKR039W]

4358. Lipoamide transport via proton symport
   H+ [extracellular] + lipoamide [extracellular] -> H+ [cytoplasm] + lipoamide [cytoplasm]

4359. Lipoamide transport via proton symport (reversible)
   H+ [cytoplasm] + lipoamide [cytoplasm] -> H+ [extracellular] + lipoamide [extracellular]

4360. Cysteamine transport via proton antiport
   H+ [extracellular] + cysteamine [extracellular] -> H+ [cytoplasm] + cysteamine [cytoplasm]

4361. Cysteamine transport via proton antiport (reversible)
   H+ [cytoplasm] + cysteamine [cytoplasm] -> H+ [extracellular] + cysteamine [extracellular]

4362. Ca(2+) transport
   H+ [extracellular] + Ca(2+) [extracellular] + 1.42873 prot_pool [cytoplasm] -> H+ [cytoplasm] + Ca(2+) [cytoplasm]
   Genes: SMF1 [YOL122C]

4363. Ca(2+) transport (reversible)
   H+ [cytoplasm] + Ca(2+) [cytoplasm] + 1.42873 prot_pool [cytoplasm] -> H+ [extracellular] + Ca(2+) [extracellular]
   Genes: SMF1 [YOL122C]

4364. Cu2(+) transport
   H+ [extracellular] + Cu2(+) [extracellular] + 1.42873 prot_pool [cytoplasm] -> H+ [cytoplasm] + Cu2(+) [cytoplasm]
   Genes: SMF1 [YOL122C]

4365. Cu2(+) transport (reversible)
   H+ [cytoplasm] + Cu2(+) [cytoplasm] + 1.42873 prot_pool [cytoplasm] -> H+ [extracellular] + Cu2(+) [extracellular]
   Genes: SMF1 [YOL122C]

4366. 3-(4-hydroxyphenyl)pyruvate transport
   3-(4-hydroxyphenyl)pyruvate [cytoplasm] + H+ [cytoplasm] -> 3-(4-hydroxyphenyl)pyruvate [peroxisome] + H+ [peroxisome]

4367. 3-(4-hydroxyphenyl)pyruvate transport (reversible)
   3-(4-hydroxyphenyl)pyruvate [peroxisome] + H+ [peroxisome] -> 3-(4-hydroxyphenyl)pyruvate [cytoplasm] + H+ [cytoplasm]

4368. propanal transport, cytosol
   propanal [cytoplasm] -> propanal [extracellular]

4369. propanal transport, cytosol (reversible)
   propanal [extracellular] -> propanal [cytoplasm]

4370. methional transport, cytosol
   methional [cytoplasm] -> methional [extracellular]

4371. methional transport, cytosol (reversible)
   methional [extracellular] -> methional [cytoplasm]

4372. (4-hydroxyphenyl)acetaldehyde transport, cytosol
   (4-hydroxyphenyl)acetaldehyde [cytoplasm] -> (4-hydroxyphenyl)acetaldehyde [extracellular]

4373. (4-hydroxyphenyl)acetaldehyde transport, cytosol (reversible)
   (4-hydroxyphenyl)acetaldehyde [extracellular] -> (4-hydroxyphenyl)acetaldehyde [cytoplasm]

4374. ethyl-(2S)-lactate transport
   ethyl (2S)-lactate [cytoplasm] -> ethyl (2S)-lactate [extracellular]

4375. ethyl-(2S)-lactate transport (reversible)
   ethyl (2S)-lactate [extracellular] -> ethyl (2S)-lactate [cytoplasm]

4376. ethyl-(2R)-lactate transport
   ethyl (2R)-lactate [cytoplasm] -> ethyl (2R)-lactate [extracellular]

4377. ethyl-(2R)-lactate transport (reversible)
   ethyl (2R)-lactate [extracellular] -> ethyl (2R)-lactate [cytoplasm]

4378. diethyl-succinate transport
   diethyl succinate [cytoplasm] -> diethyl succinate [extracellular]

4379. diethyl-succinate transport (reversible)
   diethyl succinate [extracellular] -> diethyl succinate [cytoplasm]

4380. monoethyl-succinate transport
   monoethyl succinate [cytoplasm] -> monoethyl succinate [extracellular]

4381. monoethyl-succinate transport (reversible)
   monoethyl succinate [extracellular] -> monoethyl succinate [cytoplasm]

4382. ethyl-benzoate transport
   ethyl benzoate [cytoplasm] -> ethyl benzoate [extracellular]

4383. ethyl-benzoate transport (reversible)
   ethyl benzoate [extracellular] -> ethyl benzoate [cytoplasm]

4384. ethyl-pyruvate transport
   ethyl pyruvate [cytoplasm] -> ethyl pyruvate [extracellular]

4385. ethyl-pyruvate transport (reversible)
   ethyl pyruvate [extracellular] -> ethyl pyruvate [cytoplasm]

4386. benzyl-acetate transport
   benzyl acetate [cytoplasm] -> benzyl acetate [extracellular]

4387. benzyl-acetate transport (reversible)
   benzyl acetate [extracellular] -> benzyl acetate [cytoplasm]

4388. ethyl-isobutyrate transport
   ethyl isobutyrate [cytoplasm] -> ethyl isobutyrate [extracellular]

4389. ethyl-isobutyrate transport (reversible)
   ethyl isobutyrate [extracellular] -> ethyl isobutyrate [cytoplasm]

4390. ethyl-2-methylbutyrate transport
   ethyl 2-methylbutyrate [cytoplasm] -> ethyl 2-methylbutyrate [extracellular]

4391. ethyl-2-methylbutyrate transport (reversible)
   ethyl 2-methylbutyrate [extracellular] -> ethyl 2-methylbutyrate [cytoplasm]

4392. flavin prenyltransferase, EC 2.5.1.129
   dimethylallyl phosphate [mitochondrion] + FMNH2 [mitochondrion] + 5.6945 prot_pool [cytoplasm] -> phosphate [mitochondrion] + prenylated [mitochondrion]
   Genes: PAD1 [YDR538W]

4393. flavin prenyltransferase (reversible), EC 2.5.1.129
   phosphate [mitochondrion] + prenylated [mitochondrion] + 2.25025 prot_pool [cytoplasm] -> dimethylallyl phosphate [mitochondrion] + FMNH2 [mitochondrion]
   Genes: PAD1 [YDR538W]

4394. (S)-3-hydroxyisobutyryl-CoA hydrolase, EC 3.1.2.4
   H2O [mitochondrion] + 3-hydroxyisobutyryl-CoA [mitochondrion] + 0.17568 prot_pool [cytoplasm] -> CoA [mitochondrion] + H+ [mitochondrion] + 3-hydroxyisobutyrate [mitochondrion]
   Genes: EHD3 [YDR036C]

4395. (S)-3-hydroxyisobutyryl-CoA hydrolase (reversible), EC 3.1.2.4
   CoA [mitochondrion] + H+ [mitochondrion] + 3-hydroxyisobutyrate [mitochondrion] + 0.0587803 prot_pool [cytoplasm] -> H2O [mitochondrion] + 3-hydroxyisobutyryl-CoA [mitochondrion]
   Genes: EHD3 [YDR036C]

4396. nucleoside diphosphate kinase, EC 2.7.4.6
   ATP [mitochondrion] + dIDP [mitochondrion] + 0.0022871 prot_pool [cytoplasm] -> ADP [mitochondrion] + dITP [mitochondrion]
   Genes: YNK1 [YKL067W]

4397. nucleoside diphosphate kinase (reversible), EC 2.7.4.6
   ADP [mitochondrion] + dITP [mitochondrion] + 0.358542 prot_pool [cytoplasm] -> ATP [mitochondrion] + dIDP [mitochondrion]
   Genes: YNK1 [YKL067W]

4398. nucleoside diphosphate kinase, EC 2.7.4.6
   ATP [mitochondrion] + dUDP [mitochondrion] + 0.0022871 prot_pool [cytoplasm] -> ADP [mitochondrion] + dUTP [mitochondrion]
   Genes: YNK1 [YKL067W]

4399. nucleoside diphosphate kinase (reversible), EC 2.7.4.6
   ADP [mitochondrion] + dUTP [mitochondrion] + 0.358542 prot_pool [cytoplasm] -> ATP [mitochondrion] + dUDP [mitochondrion]
   Genes: YNK1 [YKL067W]